E. coli iJR904 (bioasp/meneco-pp): Transport, periplasmatic
Organism: an organism or community that the file does not name
7 reactions.
The model file names no subsystems; reactions are grouped by the subsystem or pathway that their identifiers have in BiGG, VMH, KEGG or MetaCyc, so a group may be only a fragment of its pathway.

1. ALAt2rpp
   ala-L [periplasm] + H+ [periplasm] <=> H+ [cytosol] + ala-L [cytosol]

2. ASPt2rpp
   asp-L [periplasm] + H+ [periplasm] <=> H+ [cytosol] + asp-L [cytosol]

3. CYTDt2rpp
   Cytidine [periplasm] + H+ [periplasm] <=> H+ [cytosol] + Cytidine [cytosol]

4. GLYt2rpp
   Glycine [periplasm] + H+ [periplasm] <=> H+ [cytosol] + Glycine [cytosol]

5. THMDt2rpp
   H+ [periplasm] + Thymidine C10H14N2O5 [periplasm] <=> Thymidine C10H14N2O5 [cytosol] + H+ [cytosol]

6. URAt2rpp
   H+ [periplasm] + Uracil [periplasm] <=> H+ [cytosol] + Uracil [cytosol]

7. URIt2rpp
   H+ [periplasm] + Uridine [periplasm] <=> H+ [cytosol] + Uridine [cytosol]